Tyrosine, Tryptophan, and Phenylalanine Metabolism in an organism or community that the file does not name
Subsystem of CHCC4895 (Chrats-Melkonian/mi_cheese), a genome-scale metabolic model of an organism or community that the file does not name. It holds 19 reactions and 22 genes.
The model file names no subsystems; reactions are grouped by the subsystem or pathway that their identifiers have in BiGG, VMH, KEGG or MetaCyc, so a group may be only a fragment of its pathway.

- D-Erythrose 4-phosphate + H2O + Phosphoenolpyruvate → 2-Dehydro-3-deoxy-D-arabino-heptonate 7-phosphate + Phosphate in the cytosol. 3-deoxy-D-arabino-heptulosonate 7-phosphate synthetase (EC 2.5.1.54), encoded by CHCC4895_ID_5_206.
- 2-Dehydro-3-deoxy-D-arabino-heptonate 7-phosphate → 3-Dehydroquinate + Phosphate in the cytosol. 3-dehydroquinate synthase (EC 4.2.3.4), encoded by CHCC4895_ID_11_31 or CHCC4895_ID_11_37.
- 3-Dehydroquinate → 3-Dehydroshikimate + H2O in the cytosol. 3-dehydroquinate dehydratase, irreversible (EC 4.2.1.10), encoded by CHCC4895_ID_11_39.
- 3-Dehydroshikimate + H+ + Nicotinamide adenine dinucleotide phosphate - reduced ⇌ Nicotinamide adenine dinucleotide phosphate + Shikimate in the cytosol. Shikimate dehydrogenase (EC 1.1.1.282), encoded by CHCC4895_ID_11_38.
- ATP + Shikimate → ADP + H+ + Shikimate 5-phosphate in the cytosol. Shikimate kinase (EC 2.7.1.71), encoded by CHCC4895_ID_11_31.
- Phosphoenolpyruvate + Shikimate 5-phosphate ⇌ 5-O-(1-Carboxyvinyl)-3-phosphoshikimate + Phosphate in the cytosol. 3-phosphoshikimate 1-carboxyvinyltransferase (EC 2.5.1.19), encoded by CHCC4895_ID_11_32.
- 5-O-(1-Carboxyvinyl)-3-phosphoshikimate → Chorismate + Phosphate in the cytosol. Chorismate synthase (EC 4.2.3.5), encoded by CHCC4895_ID_11_36.
- Chorismate + L-Glutamine → Anthranilate + L-Glutamate + H+ + Pyruvate in the cytosol. Anthranilate synthase (EC 4.1.3.27), encoded by CHCC4895_ID_22_49 or CHCC4895_ID_5_73 or (CHCC4895_ID_5_74 and CHCC4895_ID_5_75).
- Anthranilate + 5-Phospho-alpha-D-ribose 1-diphosphate → Diphosphate + N-(5-Phospho-D-ribosyl)anthranilate in the cytosol. Anthranilate phosphoribosyltransferase (EC 2.4.2.18), encoded by CHCC4895_ID_5_73.
- N-(5-Phospho-D-ribosyl)anthranilate → 1-(2-Carboxyphenylamino)-1-deoxy-D-ribulose 5-phosphate in the cytosol. Phosphoribosylanthranilate isomerase (irreversible) (EC 5.3.1.24), encoded by CHCC4895_ID_5_71 or CHCC4895_ID_5_72.
- 1-(2-Carboxyphenylamino)-1-deoxy-D-ribulose 5-phosphate + H+ → C'-(3-Indolyl)-glycerol 3-phosphate + CO2 + H2O in the cytosol. Indole-3-glycerol-phosphate synthase (EC 4.1.1.48), encoded by CHCC4895_ID_5_72.
- C'-(3-Indolyl)-glycerol 3-phosphate + L-Serine → Glyceraldehyde 3-phosphate + H2O + L-Tryptophan in the cytosol. Tryptophan synthase (indoleglycerol phosphate) (EC 4.2.1.20), encoded by CHCC4895_ID_5_70 or (CHCC4895_ID_5_69 and CHCC4895_ID_5_70).
- C'-(3-Indolyl)-glycerol 3-phosphate → Glyceraldehyde 3-phosphate + Indole in the cytosol. Tryptophan synthase (indoleglycerol phosphate) (EC 4.2.1.20), encoded by CHCC4895_ID_5_69.
- Indole + L-Serine → H2O + L-Tryptophan in the cytosol. Tryptophan synthase (indole) (EC 4.2.1.20), encoded by CHCC4895_ID_5_70.
- 2-Oxoglutarate + L-Phenylalanine ⇌ L-Glutamate + Phenylpyruvate in the cytosol. Phenylalanine transaminase (EC 2.6.1.9), encoded by CHCC4895_ID_22_26 or CHCC4895_ID_2_55 or CHCC4895_ID_9_38.
- 2-Oxoglutarate + L-Tyrosine ⇌ 3-(4-Hydroxyphenyl)pyruvate + L-Glutamate in the cytosol. Tyrosine transaminase (EC 2.6.1.1, 2.6.1.5, 2.6.1.57), encoded by CHCC4895_ID_22_26 or CHCC4895_ID_9_38.
- Chorismate → Prephenate in the cytosol. Chorismate mutase (EC 5.4.99.5), encoded by CHCC4895_ID_14_89 or CHCC4895_ID_5_76.
- Nicotinamide adenine dinucleotide + Prephenate → 3-(4-Hydroxyphenyl)pyruvate + CO2 + Nicotinamide adenine dinucleotide - reduced in the cytosol. Prephenate dehydrogenase (EC 1.3.1.12), encoded by CHCC4895_ID_11_35 or CHCC4895_ID_5_76.
- H+ + Prephenate → CO2 + H2O + Phenylpyruvate in the cytosol. Prephenate dehydratase (EC 4.2.1.91), encoded by CHCC4895_ID_11_30 or CHCC4895_ID_14_89.

Genes: CHCC4895_ID_5_73, CHCC4895_ID_22_49, CHCC4895_ID_5_74, CHCC4895_ID_5_75, CHCC4895_ID_14_89, CHCC4895_ID_5_76, CHCC4895_ID_11_36, CHCC4895_ID_5_206, CHCC4895_ID_11_31, CHCC4895_ID_11_37, CHCC4895_ID_11_39, CHCC4895_ID_5_72, CHCC4895_ID_22_26, CHCC4895_ID_2_55, CHCC4895_ID_9_38, CHCC4895_ID_11_35, CHCC4895_ID_11_30, CHCC4895_ID_5_71, CHCC4895_ID_11_32, CHCC4895_ID_11_38, CHCC4895_ID_5_70, CHCC4895_ID_5_69